Pathway: Riboflavin metabolism - Listeria monocytogenes SLCC5850 (serotype 1/2a)
KEGG pathway lmoc00740
Organism: Listeria monocytogenes SLCC5850 (serotype 1/2a) (Prokaryotes > Bacteria > Bacilli > Listeria)
Genes are placed on KEGG's reference pathway by orthology. The organism may not use every step.
Class: Metabolism > Metabolism of cofactors and vitamins

Reactions
  5-Amino-6-(5'-phospho-D-ribitylamino)uracil => 5-Amino-6-(1-D-ribitylamino)uracil. 5-Amino-6-(5'-phospho-D-ribitylamino)uracil + H2O <=> 5-Amino-6-(1-D-ribitylamino)uracil + Orthophosphate (R07280, EC 3.1.3.104). Catalysed by 5-amino-6-(5-phospho-D-ribitylamino)uracil phosphatase: LMOSLCC5850_2330.
  Riboflavin => FMN. ATP + Riboflavin <=> ADP + FMN (R00549, EC 2.7.1.26). Catalysed by riboflavin kinase / FMN adenylyltransferase: ribF (LMOSLCC5850_1388).
  FMN => FAD. ATP + FMN <=> Diphosphate + FAD (R00161, EC 2.7.7.2). Catalysed by riboflavin kinase / FMN adenylyltransferase: ribF.
  FMN => Reduced FMN. Reduced FMN + NAD+ <=> FMN + NADH + H+ (R05705, EC 1.5.1.39). Catalysed by FMN reductase [NAD(P)H]: LMOSLCC5850_2176.
  FMN => Reduced FMN. Reduced FMN + NADP+ <=> FMN + NADPH + H+ (R05706, EC 1.5.1.38, 1.5.1.39). Catalysed by FMN reductase: LMOSLCC5850_2355; FMN reductase (NADPH): nrfA (LMOSLCC5850_0939); FMN reductase [NAD(P)H]: LMOSLCC5850_2176.
  Dimethylallyl diphosphate => Dimethylallyl phosphate. Dimethylallyl diphosphate + H2O <=> Dimethylallyl phosphate + Orthophosphate (R12896, EC 3.6.1.-). Catalysed by ADP-ribose diphosphatase: nudF (LMOSLCC5850_2026).
  Prenol => Dimethylallyl phosphate. Prenol + ATP <=> Dimethylallyl phosphate + ADP (R12897, EC 2.7.1.-). Catalysed by hydroxyethylthiazole kinase: thiM (LMOSLCC5850_0319).
